blankName (saracardoso/Metabolic_Models): O-glycan metabolism
Organism: Homo sapiens
19 reactions and 33 genes.

reaction | equation | compartment | EC | gene rule | PMID
MAR07197 | [protein] + serine -> [protein]-L-serine + H2O | cytosol | - | - | - Closed in the default model.
MAR07436 | [protein]-L-serine + UDP-N-acetyl-D-galactosamine -> H+ + Tn-antigen + UDP | Golgi apparatus | 2.4.1.41 | GALNT16 or GALNTL5 or GALNT7 or GALNT18 or GALNT3 or GALNT12 or GALNT8 or GALNT15 or GALNT5 or GALNT6 or GALNT1 or GALNT2 or GALNT13 or GALNT14 or GALNT10 or GALNTL6 or GALNT11 or GALNT9 or GALNT17 or GALNT4 or POC1B-GALNT4 | -
MAR07174 | Tn-antigen + UDP-N-acetylglucosamine -> core 3 + H+ + UDP | Golgi apparatus | 2.4.1.147 | B3GNT6 | -
MAR07175 | core 3 + UDP-N-acetylglucosamine -> core 4 + H+ + UDP | Golgi apparatus | 2.4.1.148 | GCNT3 or B3GNT6 | -
MAR07180 | Tn-antigen + UDP-N-acetylglucosamine -> G00031 + H+ + UDP | Golgi apparatus | 2.4.1.102 | GCNT3 or GCNT4 or GCNT1 | -
MAR07181 | G00031 + UDP-galactose -> G00032 + H+ + UDP | Golgi apparatus | 2.4.1.- | B4GALT5 | -
MAR07183 | CMP-N-acetylneuraminate + Tn-antigen -> CMP + H+ + sialyl-Tn antigen | Golgi apparatus | 2.4.99.3 | ST6GALNAC1 | -
MAR07438 | Tn-antigen + UDP-galactose -> H+ + T-antigen + UDP | Golgi apparatus | 2.4.1.122 | C1GALT1 or C1GALT1C1 | -
MAR07171 | CMP-N-acetylneuraminate + T-antigen -> CMP + H+ + sialyl-T antigen | Golgi apparatus | 2.4.99.4 | ST3GAL1 or ST3GAL4 or ST3GAL2 | -
MAR07172 | CMP-N-acetylneuraminate + sialyl-T antigen -> CMP + disialyl-T antigen + H+ | Golgi apparatus | 2.4.99.3 | ST6GALNAC1 | -
MAR07440 | T-antigen + UDP-N-acetylglucosamine -> core 2 + H+ + UDP | Golgi apparatus | 2.4.1.102 | GCNT3 or GCNT4 or GCNT1 | -
MAR08255 | core 2 + UDP-N-acetylglucosamine -> glcnac-alpha-1,4-core 2 + H+ + UDP | Golgi apparatus | 2.4.1.- | A4GNT | - Closed in the default model.
MAR08254 | T-antigen + UDP-N-acetylglucosamine -> glcnac-alpha-1,4-core 1 + H+ + UDP | Golgi apparatus | 2.4.1.- | A4GNT | - Closed in the default model.
MAR08256 | Tn-antigen + UDP-N-acetyl-D-galactosamine -> core 5 + H+ + UDP | Golgi apparatus | - | - | - Closed in the default model.
MAR08257 | Tn-antigen + UDP-N-acetylglucosamine -> core 6 + H+ + UDP | Golgi apparatus | - | GCNT1 | -
MAR08258 | core 6 + UDP-galactose -> F1alpha + H+ + UDP | Golgi apparatus | - | - | -
MAR08260 | Tn-antigen + UDP-N-acetyl-D-galactosamine -> core 7 + H+ + UDP | Golgi apparatus | - | - | - Closed in the default model.
MAR08261 | Tn-antigen + UDP-galactose -> core 8 + H+ + UDP | Golgi apparatus | - | - | - Closed in the default model.
Galnac Transferase, Golgi Apparatus | UDP-N-acetyl-D-galactosamine + Protein-Linked Serine Or Threonine Residue (O-Glycosylation Site) -> H+ + Tn-antigen + UDP | Golgi apparatus | 2.4.1.41 | GALNT7 or GALNT3 or GALNT12 or GALNT8 or GALNT15 or GALNT5 or GALNT6 or GALNT1 or GALNT2 or GALNT13 or GALNT14 or GALNT10 or GALNT11 or GALNT9 or GALNT4 | 10767557, 12417297, 12507512, 12634319, 15147861, 9765313

Genes: ST3GAL1, ST3GAL4, ST3GAL2, ST6GALNAC1, B3GNT6, GCNT3, GCNT4, GCNT1, B4GALT5, GALNT16, GALNTL5, GALNT7, GALNT18, GALNT3, GALNT12, GALNT8, GALNT15, GALNT5, GALNT6, GALNT1, GALNT2, GALNT13, GALNT14, GALNT10, GALNTL6, GALNT11, GALNT9, GALNT17, GALNT4, POC1B-GALNT4, C1GALT1, C1GALT1C1, A4GNT